A KEGG organism pathway
Organism: Staphylococcus xylosus HKUOPL8 (Prokaryotes > Bacteria > Bacilli > Staphylococcus)
Projected from a reference pathway through KEGG orthologs, so not all of it need apply to this organism.

[Reactions]
- L-Tyrosine <=> 3-(4-Hydroxyphenyl)pyruvate. L-Tyrosine + 2-Oxoglutarate <=> 3-(4-Hydroxyphenyl)pyruvate + L-Glutamate (R00734, EC 2.6.1.9). Catalysed by histidinol-phosphate aminotransferase: BE24_01375, BE24_09840.
- Succinate semialdehyde => Succinate. Succinate semialdehyde + NAD+ + H2O <=> Succinate + NADH + H+ (R00713, EC 1.2.1.16). Catalysed by succinate-semialdehyde dehydrogenase / glutarate-semialdehyde dehydrogenase: gabD (BE24_10995), gabD (BE24_11520).
- Succinate semialdehyde => Succinate. Succinate semialdehyde + NADP+ + H2O <=> Succinate + NADPH + H+ (R00714, EC 1.2.1.16, 1.2.1.79). Catalysed by succinate-semialdehyde dehydrogenase / glutarate-semialdehyde dehydrogenase: gabD.

The pathway described above: Tyrosine metabolism - Staphylococcus xylosus HKUOPL8
KEGG pathway sxy00350
Class: Metabolism > Amino acid metabolism
